Coprococcus_catus_GD_7_kbase_refined (hzauzqy/Exogenous-Nutrients): Reactions with no subsystem
Organism: Pseudocoprococcus catus
6 reactions and 17 genes.

1. ATP synthase (four protons for one ATP) (ATPS4r), EC 3.6.3.14
   ADP [cytosol] + 4 H+ [extracellular space] + phosphate [cytosol] <=> ATP [cytosol] + H2O [cytosol] + 3 H+ [cytosol]
   Genes: Coprococcus_catus_GD7.fna_assembly.RAST.CDS.747 or Coprococcus_catus_GD7.fna_assembly.RAST.CDS.1380 or ((Coprococcus_catus_GD7.fna_assembly.RAST.CDS.1376 or Coprococcus_catus_GD7.fna_assembly.RAST.CDS.752) and (Coprococcus_catus_GD7.fna_assembly.RAST.CDS.753 or Coprococcus_catus_GD7.fna_assembly.RAST.CDS.1375) and (Coprococcus_catus_GD7.fna_assembly.RAST.CDS.754 or Coprococcus_catus_GD7.fna_assembly.RAST.CDS.1374) and (Coprococcus_catus_GD7.fna_assembly.RAST.CDS.1373 or Coprococcus_catus_GD7.fna_assembly.RAST.CDS.755) and (Coprococcus_catus_GD7.fna_assembly.RAST.CDS.751 or Coprococcus_catus_GD7.fna_assembly.RAST.CDS.1377)) or Coprococcus_catus_GD7.fna_assembly.RAST.CDS.748 or Coprococcus_catus_GD7.fna_assembly.RAST.CDS.1379

2. hydrogen:ferredoxin oxidoreductase (HYD4)
   Reduced ferredoxin => Oxidized ferredoxin + Hydrogen  (cytosol)

3. NADH dehydrogenase (ubiquinone-8 & 3.5 protons) (NADH6), EC 1.6.5.3
   4.5 H+ [cytosol] + NADH [cytosol] + Ubiquinone-8 [cytosol] => 3.5 H+ [extracellular space] + NAD+ [cytosol] + Ubiquinol-8 [cytosol]
   Genes: Coprococcus_catus_GD7.fna_assembly.RAST.CDS.1694

4. Nitrate reductase (Ubiquinol-8) (NO3R1)
   2 H+ [cytosol] + Nitrate [cytosol] + Ubiquinol-8 [cytosol] => H2O [cytosol] + 2 H+ [extracellular space] + Nitrite [cytosol] + Ubiquinone-8 [cytosol]
   Genes: Coprococcus_catus_GD7.fna_assembly.RAST.CDS.3393

5. polyphosphate kinase (PPK2)
   ATP + Diphosphate => ADP + triphosphate(5-)  (cytosol)
   Genes: Coprococcus_catus_GD7.fna_assembly.RAST.CDS.1683

6. polyphosphate kinase (PPKr)
   ATP + phosphate <=> ADP + Diphosphate  (cytosol)
   Genes: Coprococcus_catus_GD7.fna_assembly.RAST.CDS.1683